One subsystem of SRR9205642.asm1 (Gibbons-Lab/2021_microbiome_course_data), a genome-scale metabolic model of an organism or community that the file does not name: 189 reactions and 78 genes (part 2 of 2).
The model file names no subsystems; reactions are grouped by the subsystem or pathway that their identifiers have in BiGG, VMH, KEGG or MetaCyc, so a group may be only a fragment of its pathway.

106. Ornithine transport via ABC system (periplasm), EC 3.6.3.21
   ATP [cytosol] + H2O [cytosol] + Ornithine [periplasm] → ADP [cytosol] + H+ [cytosol] + Ornithine [cytosol] + Phosphate [cytosol]
   Genes: k141_17_31 or k141_58_48

107. Phosphatidate transport via ABC system (n-C12:0, periplasm)
   ATP [cytosol] + H2O [cytosol] + 1,2-didodecanoyl-sn-glycerol 3-phosphate [cytosol] → ADP [cytosol] + H+ [cytosol] + 1,2-didodecanoyl-sn-glycerol 3-phosphate [periplasm] + Phosphate [cytosol]
   Genes: k141_29_67

108. Phosphatidate transport via ABC system (n-C14:0, periplasm)
   ATP [cytosol] + H2O [cytosol] + 1,2-ditetradecanoyl-sn-glycerol 3-phosphate [cytosol] → ADP [cytosol] + H+ [cytosol] + 1,2-ditetradecanoyl-sn-glycerol 3-phosphate [periplasm] + Phosphate [cytosol]
   Genes: k141_29_67

109. Phosphatidate transport via ABC system (n-C14:1, periplasm)
   ATP [cytosol] + H2O [cytosol] + 1,2-ditetradec-7-enoyl-sn-glycerol 3-phosphate [cytosol] → ADP [cytosol] + H+ [cytosol] + 1,2-ditetradec-7-enoyl-sn-glycerol 3-phosphate [periplasm] + Phosphate [cytosol]
   Genes: k141_29_67

110. Phosphatidate transport via ABC system (n-C16:0, periplasm)
   ATP [cytosol] + H2O [cytosol] + 1,2-dihexadecanoyl-sn-glycerol 3-phosphate [cytosol] → ADP [cytosol] + H+ [cytosol] + 1,2-dihexadecanoyl-sn-glycerol 3-phosphate [periplasm] + Phosphate [cytosol]
   Genes: k141_29_67

111. Phosphatidate transport via ABC system (n-C16:1, periplasm)
   ATP [cytosol] + H2O [cytosol] + 1,2-dihexadec-9-enoyl-sn-glycerol 3-phosphate [cytosol] → ADP [cytosol] + H+ [cytosol] + 1,2-dihexadec-9-enoyl-sn-glycerol 3-phosphate [periplasm] + Phosphate [cytosol]
   Genes: k141_29_67

112. Phosphatidate transport via ABC system (n-C18:0, periplasm)
   ATP [cytosol] + H2O [cytosol] + 1,2-dioctadecanoyl-sn-glycerol 3-phosphate [cytosol] → ADP [cytosol] + H+ [cytosol] + 1,2-dioctadecanoyl-sn-glycerol 3-phosphate [periplasm] + Phosphate [cytosol]
   Genes: k141_29_67

113. Phosphatidate transport via ABC system (n-C18:1, periplasm)
   ATP [cytosol] + H2O [cytosol] + 1,2-dioctadec-11-enoyl-sn-glycerol 3-phosphate [cytosol] → ADP [cytosol] + H+ [cytosol] + 1,2-dioctadec-11-enoyl-sn-glycerol 3-phosphate [periplasm] + Phosphate [cytosol]
   Genes: k141_29_67

114. Phosphatidylethanolamine transport via ABC system (n-C12:0, periplasm)
   ATP [cytosol] + H2O [cytosol] + Phosphatidylethanolamine (didodecanoyl, n-C12:0) [cytosol] → ADP [cytosol] + H+ [cytosol] + Phosphatidylethanolamine (didodecanoyl, n-C12:0) [periplasm] + Phosphate [cytosol]
   Genes: k141_29_67

115. Phosphatidylethanolamine transport via ABC system (n-C14:0, periplasm)
   ATP [cytosol] + H2O [cytosol] + Phosphatidylethanolamine (ditetradecanoyl, n-C14:0) [cytosol] → ADP [cytosol] + H+ [cytosol] + Phosphatidylethanolamine (ditetradecanoyl, n-C14:0) [periplasm] + Phosphate [cytosol]
   Genes: k141_29_67

116. Phosphatidylethanolamine transport via ABC system (n-C14:1, periplasm)
   ATP [cytosol] + H2O [cytosol] + Phosphatidylethanolamine (ditetradec-7-enoyl, n-C14:1) [cytosol] → ADP [cytosol] + H+ [cytosol] + Phosphatidylethanolamine (ditetradec-7-enoyl, n-C14:1) [periplasm] + Phosphate [cytosol]
   Genes: k141_29_67

117. Phosphatidylethanolamine transport via ABC system (n-C16:0, periplasm)
   ATP [cytosol] + H2O [cytosol] + Phosphatidylethanolamine (dihexadecanoyl, n-C16:0) [cytosol] → ADP [cytosol] + H+ [cytosol] + Phosphatidylethanolamine (dihexadecanoyl, n-C16:0) [periplasm] + Phosphate [cytosol]
   Genes: k141_29_67

118. Phosphatidylethanolamine transport via ABC system (n-C16:1, periplasm)
   ATP [cytosol] + H2O [cytosol] + Phosphatidylethanolamine (dihexadec-9enoyl, n-C16:1) [cytosol] → ADP [cytosol] + H+ [cytosol] + Phosphatidylethanolamine (dihexadec-9enoyl, n-C16:1) [periplasm] + Phosphate [cytosol]
   Genes: k141_29_67

119. Phosphatidylethanolamine transport via ABC system (n-C18:0, periplasm)
   ATP [cytosol] + H2O [cytosol] + Phosphatidylethanolamine (dioctadecanoyl, n-C18:0) [cytosol] → ADP [cytosol] + H+ [cytosol] + Phosphatidylethanolamine (dioctadecanoyl, n-C18:0) [periplasm] + Phosphate [cytosol]
   Genes: k141_29_67

120. Phosphatidylethanolamine transport via ABC system (n-C18:1, periplasm)
   ATP [cytosol] + H2O [cytosol] + Phosphatidylethanolamine (dioctadec-11-enoyl, n-C18:1) [cytosol] → ADP [cytosol] + H+ [cytosol] + Phosphatidylethanolamine (dioctadec-11-enoyl, n-C18:1) [periplasm] + Phosphate [cytosol]
   Genes: k141_29_67

121. Phosphatidylglycerol transport via ABC system (n-C12:0, periplasm)
   ATP [cytosol] + H2O [cytosol] + Phosphatidylglycerol (didodecanoyl, n-C12:0) [cytosol] → ADP [cytosol] + H+ [cytosol] + Phosphatidylglycerol (didodecanoyl, n-C12:0) [periplasm] + Phosphate [cytosol]
   Genes: k141_29_67

122. Phosphatidylglycerol transport via ABC system (n-C14:0, periplasm)
   ATP [cytosol] + H2O [cytosol] + Phosphatidylglycerol (ditetradecanoyl, n-C14:0) [cytosol] → ADP [cytosol] + H+ [cytosol] + Phosphatidylglycerol (ditetradecanoyl, n-C14:0) [periplasm] + Phosphate [cytosol]
   Genes: k141_29_67

123. Phosphatidylglycerol transport via ABC system (n-C14:1, periplasm)
   ATP [cytosol] + H2O [cytosol] + Phosphatidylglycerol (ditetradec-7-enoyl, n-C14:1) [cytosol] → ADP [cytosol] + H+ [cytosol] + Phosphatidylglycerol (ditetradec-7-enoyl, n-C14:1) [periplasm] + Phosphate [cytosol]
   Genes: k141_29_67

124. Phosphatidylglycerol transport via ABC system (n-C16:0, periplasm)
   ATP [cytosol] + H2O [cytosol] + Phosphatidylglycerol (dihexadecanoyl, n-C16:0) [cytosol] → ADP [cytosol] + H+ [cytosol] + Phosphatidylglycerol (dihexadecanoyl, n-C16:0) [periplasm] + Phosphate [cytosol]
   Genes: k141_29_67

125. Phosphatidylglycerol transport via ABC system (n-C16:1, periplasm)
   ATP [cytosol] + H2O [cytosol] + Phosphatidylglycerol (dihexadec-9-enoyl, n-C16:1) [cytosol] → ADP [cytosol] + H+ [cytosol] + Phosphatidylglycerol (dihexadec-9-enoyl, n-C16:1) [periplasm] + Phosphate [cytosol]
   Genes: k141_29_67

126. Phosphatidylglycerol transport via ABC system (n-C18:0, periplasm)
   ATP [cytosol] + H2O [cytosol] + Phosphatidylglycerol (dioctadecanoyl, n-C18:0) [cytosol] → ADP [cytosol] + H+ [cytosol] + Phosphatidylglycerol (dioctadecanoyl, n-C18:0) [periplasm] + Phosphate [cytosol]
   Genes: k141_29_67

127. Phosphatidylglycerol transport via ABC system (n-C18:1, periplasm)
   ATP [cytosol] + H2O [cytosol] + Phosphatidylglycerol (dioctadec-11-enoyl, n-C18:1) [cytosol] → ADP [cytosol] + H+ [cytosol] + Phosphatidylglycerol (dioctadec-11-enoyl, n-C18:1) [periplasm] + Phosphate [cytosol]
   Genes: k141_29_67

128. Phosphatidylglycerophosphate transport via ABC system (n-C12:0, periplasm)
   ATP [cytosol] + H2O [cytosol] + Phosphatidylglycerophosphate (didodecanoyl, n-C12:0) [cytosol] → ADP [cytosol] + H+ [cytosol] + Phosphatidylglycerophosphate (didodecanoyl, n-C12:0) [periplasm] + Phosphate [cytosol]
   Genes: k141_29_67

129. Phosphatidylglycerophosphate transport via ABC system (n-C14:0, periplasm)
   ATP [cytosol] + H2O [cytosol] + Phosphatidylglycerophosphate (ditetradecanoyl, n-C14:0) [cytosol] → ADP [cytosol] + H+ [cytosol] + Phosphatidylglycerophosphate (ditetradecanoyl, n-C14:0) [periplasm] + Phosphate [cytosol]
   Genes: k141_29_67

130. Phosphatidylglycerophosphate transport via ABC system (n-C14:1, periplasm)
   ATP [cytosol] + H2O [cytosol] + Phosphatidylglycerophosphate (ditetradec-7-enoyl, n-C14:1) [cytosol] → ADP [cytosol] + H+ [cytosol] + Phosphatidylglycerophosphate (ditetradec-7-enoyl, n-C14:1) [periplasm] + Phosphate [cytosol]
   Genes: k141_29_67

131. Phosphatidylglycerophosphate transport via ABC system (n-C16:0, periplasm)
   ATP [cytosol] + H2O [cytosol] + Phosphatidylglycerophosphate (dihexadecanoyl, n-C16:0) [cytosol] → ADP [cytosol] + H+ [cytosol] + Phosphatidylglycerophosphate (dihexadecanoyl, n-C16:0) [periplasm] + Phosphate [cytosol]
   Genes: k141_29_67

132. Phosphatidylglycerophosphate transport via ABC system (n-C16:1, periplasm)
   ATP [cytosol] + H2O [cytosol] + Phosphatidylglycerophosphate (dihexadec-9-enoyl, n-C16:1) [cytosol] → ADP [cytosol] + H+ [cytosol] + Phosphatidylglycerophosphate (dihexadec-9-enoyl, n-C16:1) [periplasm] + Phosphate [cytosol]
   Genes: k141_29_67

133. Phosphatidylglycerophosphate transport via ABC system (n-C18:0, periplasm)
   ATP [cytosol] + H2O [cytosol] + Phosphatidylglycerophosphate (dioctadecanoyl, n-C18:0) [cytosol] → ADP [cytosol] + H+ [cytosol] + Phosphatidylglycerophosphate (dioctadecanoyl, n-C18:0) [periplasm] + Phosphate [cytosol]
   Genes: k141_29_67

134. Phosphatidylglycerophosphate transport via ABC system (n-C18:1, periplasm)
   ATP [cytosol] + H2O [cytosol] + Phosphatidylglycerophosphate (dioctadec-11-enoyl, n-C18:1) [cytosol] → ADP [cytosol] + H+ [cytosol] + Phosphatidylglycerophosphate (dioctadec-11-enoyl, n-C18:1) [periplasm] + Phosphate [cytosol]
   Genes: k141_29_67

135. Phosphate transport in via three Na+ symporter (periplasm)
   3 Sodium [periplasm] + Phosphate [periplasm] → 3 Sodium [cytosol] + Phosphate [cytosol]
   Genes: k141_2_18

136. Inorganic diphosphatase (one proton translocation) (periplasm), EC 3.6.1.1
   H2O [cytosol] + Diphosphate [cytosol] → H+ [periplasm] + 2 Phosphate [cytosol]
   Genes: k141_17_50

137. L-Prolinylglycine (Pro-Gly) transport via ABC system (periplasm)
   ATP [cytosol] + H2O [cytosol] + L-Prolinylglycine [periplasm] → ADP [cytosol] + H+ [cytosol] + Phosphate [cytosol] + L-Prolinylglycine [cytosol]
   Genes: k141_14_309

138. L-proline transport via ABC system (periplasm)
   ATP [cytosol] + H2O [cytosol] + L-Proline [periplasm] → ADP [cytosol] + H+ [cytosol] + Phosphate [cytosol] + L-Proline [cytosol]
   Genes: k141_16_91 or k141_17_286 or k141_30_39 or (k141_30_38 and k141_30_39) or (k141_30_37 and k141_30_38 and k141_30_39)

139. Putrescine transport via ABC system (periplasm), EC 3.6.3.31
   ATP [cytosol] + H2O [cytosol] + Putrescine [periplasm] → ADP [cytosol] + H+ [cytosol] + Phosphate [cytosol] + Putrescine [cytosol]
   Genes: k141_14_12 or k141_45_30 or (k141_14_12 and k141_14_13) or (k141_14_12 and k141_14_14) or (k141_14_14 and k141_5_22) or (k141_14_12 and k141_14_13 and k141_14_14) or (k141_14_13 and k141_14_14 and k141_17_31) or (k141_14_13 and k141_14_14 and k141_5_22)

140. Putrescine transport in via proton symport
   H+ [periplasm] + Putrescine [periplasm] → H+ [cytosol] + Putrescine [cytosol]
   Genes: k141_17_393

141. P methyltoluene passive diffusion
   P-methyltoluene [periplasm] → P-methyltoluene [cytosol]

142. D-ribose transport via ABC system (periplasm), EC 3.6.3.17
   ATP [cytosol] + H2O [cytosol] + D-Ribose [periplasm] → ADP [cytosol] + H+ [cytosol] + Phosphate [cytosol] + D-Ribose [cytosol]
   Genes: k141_14_104 or k141_40_192 or (k141_14_104 and k141_30_41)

143. Salmochelin S4 transport via ABC system periplasm
   ATP [cytosol] + H2O [cytosol] + Salmochelin-S4 [cytosol] → ADP [cytosol] + H+ [cytosol] + Phosphate [cytosol] + Salmochelin-S4 [periplasm]
   Genes: k141_44_312 or k141_44_313

144. Sulfite transport via ABC system (periplasm)
   ATP [cytosol] + H2O [cytosol] + Sulfite [periplasm] → ADP [cytosol] + H+ [cytosol] + Phosphate [cytosol] + Sulfite [cytosol]
   Genes: k141_37_310 or k141_58_48

145. Sulfate transport via sodium symport
   Sodium [periplasm] + Sulfate [periplasm] → Sodium [cytosol] + Sulfate [cytosol]
   Genes: k141_34_32

146. D-tartrate transport via proton symport (3 H) (periplasm)
   3 H+ [periplasm] + D-tartrate [periplasm] → 3 H+ [cytosol] + D-tartrate [cytosol]
   Genes: k141_20_53

147. Thymidine transport in via proton symport (periplasm)
   H+ [periplasm] + Thymidine [periplasm] → H+ [cytosol] + Thymidine [cytosol]
   Genes: k141_16_80

148. L-threonine transport via ABC system (periplasm)
   ATP [cytosol] + H2O [cytosol] + L-Threonine [periplasm] → ADP [cytosol] + H+ [cytosol] + Phosphate [cytosol] + L-Threonine [cytosol]
   Genes: k141_58_50 or (k141_14_104 and k141_58_50) or (k141_16_84 and k141_58_50)

149. Trinitrotoluene transport via diffusion  periplasm to cytosol  irreversible
   2 4 6 Trinitrotoluene [periplasm] → 2 4 6 Trinitrotoluene [cytosol]

150. Toluene transport in via proton symport
   H+ [periplasm] + Toluene [periplasm] → H+ [cytosol] + Toluene [cytosol]

151. Trehalose transport via PEP:Pyr PTS (periplasm), EC 2.7.1.69
   Phosphoenolpyruvate [cytosol] + Trehalose [periplasm] → Pyruvate [cytosol] + Alpha,alpha'-Trehalose 6-phosphate [cytosol]
   Genes: k141_14_185

152. Tetracycline transport
   H+ [periplasm] + Tetracycline [periplasm] → H+ [cytosol] + Tetracycline [cytosol]

153. Uric acid transporter
   H+ [periplasm] + Urate [periplasm] → H+ [cytosol] + Urate [cytosol]
   Genes: k141_40_316

154. Urea transport via facilitate diffusion (periplasm)
   Urea [periplasm] ⇌ Urea [cytosol]

155. Uridine transport in via proton symport (periplasm)
   H+ [periplasm] + Uridine [periplasm] → H+ [cytosol] + Uridine [cytosol]
   Genes: k141_16_80

156. L-valine transport via ABC system (periplasm)
   ATP [cytosol] + H2O [cytosol] + L-Valine [periplasm] → ADP [cytosol] + H+ [cytosol] + Phosphate [cytosol] + L-Valine [cytosol]
   Genes: k141_17_286 or k141_58_50 or (k141_14_104 and k141_58_50) or (k141_16_84 and k141_58_50) or (k141_49_6 and k141_58_50)

157. Xanthine transport in via proton symport (periplasm)
   H+ [periplasm] + Xanthine [periplasm] → H+ [cytosol] + Xanthine [cytosol]
   Genes: k141_37_445 or k141_40_316

158. Xanthine reversible transport (periplasm)
   Xanthine [periplasm] ⇌ Xanthine [cytosol]

159. Xanthosine transport via proton symport (periplasm)
   H+ [periplasm] + Xanthosine [periplasm] → H+ [cytosol] + Xanthosine [cytosol]
   Genes: k141_16_80

160. D-xylose transport in via proton symport (periplasm)
   H+ [periplasm] + D-Xylose [periplasm] → H+ [cytosol] + D-Xylose [cytosol]
   Genes: k141_17_554 or k141_17_633 or k141_37_612

161. Zinc transport out via antiport (periplasm)
   H+ [periplasm] + Potassium [periplasm] + Zinc [cytosol] → H+ [cytosol] + Potassium [cytosol] + Zinc [periplasm]
   Genes: (k141_40_332 and k141_40_334) or (k141_40_48 and k141_40_49) or (k141_11_32 and k141_40_332 and k141_40_334) or (k141_11_32 and k141_40_48 and k141_40_49)

162. 4-hydroxybenzoate transport out via antiporter
   4-Hydroxybenzoate [cytosol] + H+ [periplasm] → 4-Hydroxybenzoate [periplasm] + H+ [cytosol]

163. UHBZ1t LPAREN pp RPAREN
   4-Hydroxybenzoate [periplasm] + H+ [periplasm] → 4-Hydroxybenzoate [cytosol] + H+ [cytosol]
   Genes: k141_47_7

164. Autoinducer-2 ABC transporter
   ATP [cytosol] + H2O [cytosol] + (2R,4S)-2-methyl-2,3,3,4-tetrahydroxytetrahydrofuran [periplasm] → ADP [cytosol] + H+ [cytosol] + (2R,4S)-2-methyl-2,3,3,4-tetrahydroxytetrahydrofuran [cytosol] + Phosphate [cytosol]
   Genes: k141_14_104

165. Quorum signal AI-2 exporter
   (2R,4S)-2-methyl-2,3,3,4-tetrahydroxytetrahydrofuran [cytosol] → (2R,4S)-2-methyl-2,3,3,4-tetrahydroxytetrahydrofuran [periplasm]

166. L-arginine transport via ABC system (periplasm), EC 3.6.3.21
   L-Arginine [periplasm] + ATP [cytosol] + H2O [cytosol] → ADP [cytosol] + L-Arginine [cytosol] + H+ [cytosol] + Phosphate [cytosol]
   Genes: k141_17_286 or k141_37_310 or k141_49_209 or k141_58_48

167. L-arginine transport out via proton antiport (cytoplasm to periplasm)
   L-Arginine [cytosol] + H+ [periplasm] → L-Arginine [periplasm] + H+ [cytosol]

168. Chromate transport via ABC system (periplasm)
   ATP [cytosol] + Chromate [periplasm] + H2O [cytosol] → ADP [cytosol] + Chromate [cytosol] + H+ [cytosol] + Phosphate [cytosol]
   Genes: k141_37_310 or k141_58_48

169. Chromate transport out via proton antiport (cytoplasm to periplasm)
   Chromate [cytosol] + H+ [periplasm] → Chromate [periplasm] + H+ [cytosol]
   Genes: k141_30_24

170. L-cysteine export via ABC system (cytoplasm to periplasm), EC 3.6.3.21
   ATP [cytosol] + L-Cysteine [cytosol] + H2O [cytosol] → ADP [cytosol] + L-Cysteine [periplasm] + H+ [cytosol] + Phosphate [cytosol]
   Genes: k141_29_67 or (k141_14_309 and k141_37_413) or (k141_14_309 and k141_44_313)

171. L-cysteine uptake via ABC system (periplasm), EC 3.6.3.21
   ATP [cytosol] + L-Cysteine [periplasm] + H2O [cytosol] → ADP [cytosol] + L-Cysteine [cytosol] + H+ [cytosol] + Phosphate [cytosol]
   Genes: k141_17_31 or k141_58_48

172. D-arabinose transport via proton symport (periplasm)
   D Arabinose [periplasm] + H+ [periplasm] → D Arabinose [cytosol] + H+ [cytosol]
   Genes: k141_17_633

173. D-arabinose transport via proton antiport (periplasm)
   D Arabinose [cytosol] + H+ [periplasm] → D Arabinose [periplasm] + H+ [cytosol]

174. Iron (II) transport via ABC system (GTP) (periplasm)
   Fe2+ [periplasm] + GTP [cytosol] + H2O [cytosol] → Fe2+ [cytosol] + GDP [cytosol] + H+ [cytosol] + Phosphate [cytosol]
   Genes: k141_34_62

175. Iron(II) transport out via antiport (periplasm)
   Fe2+ [cytosol] + H+ [periplasm] + Potassium [periplasm] → Fe2+ [periplasm] + H+ [cytosol] + Potassium [cytosol]
   Genes: (k141_40_332 and k141_40_334) or (k141_40_48 and k141_40_49) or (k141_11_32 and k141_40_332 and k141_40_334) or (k141_11_32 and k141_40_48 and k141_40_49)

176. Glycine betaine transport via ABC system (periplasm)
   ATP [cytosol] + Glycine betaine [periplasm] + H2O [cytosol] → ADP [cytosol] + Glycine betaine [cytosol] + H+ [cytosol] + Phosphate [cytosol]
   Genes: k141_30_39 or (k141_30_38 and k141_30_39) or (k141_30_37 and k141_30_38 and k141_30_39)

177. Glycine betaine transport via proton antiport (periplasm)
   Glycine betaine [cytosol] + H+ [periplasm] → Glycine betaine [periplasm] + H+ [cytosol]

178. Glutathione export via ABC system (cytoplasm to periplasm)
   ATP [cytosol] + Reduced glutathione [cytosol] + H2O [cytosol] → ADP [cytosol] + Reduced glutathione [periplasm] + H+ [cytosol] + Phosphate [cytosol]
   Genes: k141_29_67 or k141_44_313 or (k141_14_309 and k141_37_413) or (k141_14_309 and k141_44_313)

179. Reduced glutathione via ABC system (periplasm)
   ATP [cytosol] + Reduced glutathione [periplasm] + H2O [cytosol] → ADP [cytosol] + Reduced glutathione [cytosol] + H+ [cytosol] + Phosphate [cytosol]
   Genes: k141_44_427

180. L-lysine transport via ABC system (periplasm), EC 3.6.3.21
   ATP [cytosol] + H2O [cytosol] + L-Lysine [periplasm] → ADP [cytosol] + H+ [cytosol] + L-Lysine [cytosol] + Phosphate [cytosol]
   Genes: k141_17_286 or k141_17_31 or k141_58_48

181. L-lysine transport out via proton antiport (cytoplasm to periplasm)
   H+ [periplasm] + L-Lysine [cytosol] → H+ [cytosol] + L-Lysine [periplasm]
   Genes: k141_40_59

182. Manganese transport in via permease (no H+)
   Manganese [cytosol] → Manganese [periplasm]
   Genes: k141_21_14

183. Manganese (Mn+2) transport in via proton symport (periplasm)
   H+ [periplasm] + Manganese [periplasm] → H+ [cytosol] + Manganese [cytosol]
   Genes: k141_14_170 or k141_17_439

184. Protoheme transport via ABC system  periplasm to cytosol
   ATP [cytosol] + H2O [cytosol] + Protoheme [periplasm] → ADP [cytosol] + H+ [cytosol] + Protoheme [cytosol] + Phosphate [cytosol]
   Genes: k141_34_194 and k141_37_254

185. Protoheme transport via ABC system (periplasm), EC 3.6.3.41
   ATP [cytosol] + H2O [cytosol] + Protoheme [cytosol] → ADP [cytosol] + H+ [cytosol] + Protoheme [periplasm] + Phosphate [cytosol]
   Genes: k141_5_22

186. Spermidine transport via ABC system (periplasm), EC 3.6.3.31
   ATP [cytosol] + H2O [cytosol] + Spermidine [periplasm] → ADP [cytosol] + H+ [cytosol] + Phosphate [cytosol] + Spermidine [cytosol]
   Genes: k141_14_12 or (k141_14_12 and k141_14_13) or (k141_14_12 and k141_14_14) or (k141_14_12 and k141_14_13 and k141_14_14)

187. Spermidine transport out via proton antiport (periplasm)
   H+ [periplasm] + Spermidine [cytosol] → H+ [cytosol] + Spermidine [periplasm]

188. Uracil transport in via proton symport (periplasm)
   H+ [periplasm] + Uracil [periplasm] → H+ [cytosol] + Uracil [cytosol]
   Genes: k141_37_445 or k141_40_316

189. Uracil export via facillitated diffusion (periplasm)
   Uracil [cytosol] → Uracil [periplasm]

Subsystem: Transport, Inner Membrane